Model Exported from COBRA Toolbox (hongzhonglu/yeast_GEM_multi_omics_analysis): Fructose and mannose metabolism
Organism: Saccharomyces cerevisiae S288C
7 reactions and 9 genes.

reaction | equation | compartment | EC | gene rule | PMID
mannose-1-phosphate guanylyltransferase | D-mannose 1-phosphate + GTP + H+ => diphosphate + GDP-alpha-D-mannose | cytoplasm | - | PSA1 [YDL055C] | -
phosphomannomutase | D-mannose 1-phosphate <=> D-mannose 6-phosphate | cytoplasm | - | SEC53 [YFL045C] | -
mannose-6-phosphate isomerase | D-mannose 6-phosphate <=> D-fructose 6-phosphate | cytoplasm | - | PMI40 [YER003C] | -
6-phosphofructo-2-kinase | ATP + D-fructose 6-phosphate => ADP + beta-D-fructose 2,6-bisphosphate + H+ | cytoplasm | - | PFK26 [YIL107C] or PFK27 [YOL136C] | -
fructose-2,6-bisphosphate 2-phosphatase | beta-D-fructose 2,6-bisphosphate + H2O => D-fructose 6-phosphate + phosphate | cytoplasm | - | YLR345W or FBP26 [YJL155C] | -
fructose-1-phosphate kinase | ATP + D-fructose 1-phosphate => ADP + D-fructose 1,6-bisphosphate + H+ | cytoplasm | - | - | -
D-glyceraldehyde kinase | ATP + D-glyceraldehyde => ADP + glyceraldehyde 3-phosphate + H+ | cytoplasm | - | DAK1 [YML070W] or DAK2 [YFL053W] | -